Path2Models BMID000000142625: Benzoate degradation
Organism: Staphylococcus aureus (strain TW20 / 0582)
4 reactions and 5 genes.
The model assigns no subsystems; reactions are grouped by the KEGG pathway of their KEGG reaction, so a group may be only a fragment of its pathway. Arrows are two-way because the pipeline did not curate directions.

1. Acetyl-CoA:acetyl-CoA C-acetyltransferase, EC 2.3.1.16, 2.3.1.9
   CoA + acetoacetyl-CoA(4-) ⇌ 2 acetyl-CoA(4-)  (intracellular)
   Genes: SATW20_04220 or SATW20_06450

2. acetaldehyde:NAD+ oxidoreductase (CoA-acetylating), EC 1.2.1.10
   H(+) + NADH(2-) + acetyl-CoA(4-) ⇌ CoA + acetaldehyde + NAD(+)  (intracellular)
   Genes: SATW20_01590

3. (S)-3-Hydroxybutanoyl-CoA:NADP+ oxidoreductase, EC 1.1.1.157, 1.1.1.35
   H(+) + acetoacetyl-CoA(4-) + NADPH ⇌ (S)-3-hydroxybutanoyl-CoA(4-) + NADP(+)  (intracellular)
   Genes: SATW20_02330

4. R03966, EC 5.3.2.-, 5.3.2.6
   (3E)-2-oxohex-3-enedioate ⇌ (3E)-2-oxohex-3-enedioate  (intracellular)
   Genes: SATW20_13630